Clostridium sp. SS2/1 (cgj-tang/MAMBO_MCMC_run): Cell wall biosynthesis
Organism: Clostridium sp. SS2/1
17 reactions and 9 genes.
The model file names no subsystems; reactions are grouped by the subsystem or pathway that their identifiers have in BiGG, VMH, KEGG or MetaCyc, so a group may be only a fragment of its pathway.

- N-Acetyl-beta-D-mannosaminyl-1,4-N-acetyl-D- glucosaminyldiphosphoundecaprenol + 45 CDPglycerol <=> 45 CMP + 45 H+ + Prenol-45n teichoic acid in the cytosol. CDP-glycerol polyglycerophosphate glycerophosphotransferase, encoded by 0000000.0.peg.2776 or (0000000.0.peg.2783 and 0000000.0.peg.2785).
- Peptidoglycan polymer (n-1 subunits) + Prenol-45n teichoic acid <=> glycerol teichoic acid (n=45), linked, unsubstituted + Undecaprenyl phosphate in the cytosol. Teichoic acid unsubstituted export, encoded by 0000000.0.peg.2780.
- Peptidoglycan polymer (n-1 subunits) + Prenol-45n teichoic acid-alanine substituted <=> glycerol teichoic acid (n=45), linked, D-ala substituted + Undecaprenyl phosphate in the cytosol. Teichoic acid D-alanine substituted export, encoded by 0000000.0.peg.2780.
- Peptidoglycan polymer (n-1 subunits) + Prenol-45n teichoic acid-glucose substituted <=> glycerol teichoic acid (n=45), linked, glucose substituted + Undecaprenyl phosphate in the cytosol. Teichoic acid glucose substituted export, encoded by 0000000.0.peg.2780.
- Glycerol 3-phosphate + fa6coa,Iso-C16:0 CoA Isohexadecanoyl-CoA <=> 1-hexadecanoyl-sn-glycerol 3-phosphate + CoA in the cytosol. Hexadecanoyl(palmitoyl)-glycerol-3-phosphate O-acyltransferase, encoded by 0000000.0.peg.2311 and 0000000.0.peg.647.
- Peptidoglycan polymer (n-1 subunits) + H+ + Undecaprenyl-diphospho-N-acetylmuramoyl-(N-acetylglucosamine)-L-ala-D-glu-meso-2,6-diaminopimeloyl-D-ala-D-ala => Peptidoglycan polymer (n subunits) + CO2 + Undecaprenyl diphosphate in the cytosol. Peptidoglycan subunit synthesis, encoded by 0000000.0.peg.1004 or 0000000.0.peg.1080.
- Glycerol 3-phosphate + Tetradecanoyl-CoA (n-C14:0CoA) <=> 1-tetradecanoyl-sn-glycerol 3-phosphate + CoA in the cytosol. Tetradecanoyl-CoA(myristoyl)-glycerol-3-phosphate O-acyltransferase, encoded by 0000000.0.peg.2311 and 0000000.0.peg.647.
- 24 CDPglycerol + Diglucosyl-1,2 dimyristoylglycerol <=> 24 CMP + 24 H+ + Myristoyllipoteichoic acid (n=24), linked, unsubstituted in the cytosol. myristoyl-lipoteichoic acid synthesis (n=24), linked, unsubstituted (EC 2.7.8.12), encoded by 0000000.0.peg.2776 or (0000000.0.peg.2783 and 0000000.0.peg.2785).
- 24 CDPglycerol + Diglucosyl-1,2 dipalmitoylglycerol <=> 24 CMP + 24 H+ + Palmitoyllipoteichoic acid (n=24), linked, unsubstituted in the cytosol. palmitoyl-lipoteichoic acid synthesis (n=24), linked, unsubstituted (EC 2.7.8.12), encoded by 0000000.0.peg.2776 or (0000000.0.peg.2783 and 0000000.0.peg.2785).
- 24 CDPglycerol + Diglucosyl-1,2 distearoylglycerol <=> 24 CMP + 24 H+ + Stearoyllipoteichoic acid (n=24), linked, unsubstituted in the cytosol. stearoyl-lipoteichoic acid synthesis (n=24), linked, unsubstituted (EC 2.7.8.12), encoded by 0000000.0.peg.2776 or (0000000.0.peg.2783 and 0000000.0.peg.2785).
- 24 CDPglycerol + Diglucosyl-1,2 dianteisopentadecanoylglycerol <=> Anteisopentadecanoyllipoteichoic acid (n=24), linked, unsubstituted + 24 CMP + 24 H+ in the cytosol. anteisopentadecanoyl-lipoteichoic acid synthesis (n=24), linked, unsubstituted (EC 2.7.8.12), encoded by 0000000.0.peg.2776 or (0000000.0.peg.2783 and 0000000.0.peg.2785).
- 24 CDPglycerol + Diglucosyl-1,2 dianteisoheptadecanoylglycerol <=> Anteisoheptadecanoyllipoteichoic acid (n=24), linked, unsubstituted + 24 CMP + 24 H+ in the cytosol. anteisoheptadecanoyl-lipoteichoic acid synthesis (n=24), linked, unsubstituted (EC 2.7.8.12), encoded by 0000000.0.peg.2776 or (0000000.0.peg.2783 and 0000000.0.peg.2785).
- 24 CDPglycerol + Diglucosyl-1,2 diisotetradecanoylglycerol <=> 24 CMP + 24 H+ + Isotetradecanoyllipoteichoic acid (n=24), linked, unsubstituted in the cytosol. isotetradecanoyl-lipoteichoic acid synthesis (n=24), linked, unsubstituted (EC 2.7.8.12), encoded by 0000000.0.peg.2776 or (0000000.0.peg.2783 and 0000000.0.peg.2785).
- 24 CDPglycerol + Diglucosyl-1,2 diisopentadecanoylglycerol <=> 24 CMP + 24 H+ + Isopentadecanoyllipoteichoic acid (n=24), linked, unsubstituted in the cytosol. isopentadecanoyl-lipoteichoic acid synthesis (n=24), linked, unsubstituted (EC 2.7.8.12), encoded by 0000000.0.peg.2776 or (0000000.0.peg.2783 and 0000000.0.peg.2785).
- 24 CDPglycerol + Diglucosyl-1,2 diisohexadecanoylglycerol <=> 24 CMP + 24 H+ + Isohexadecanoyllipoteichoic acid (n=24), linked, unsubstituted in the cytosol. isohexadecanoyl-lipoteichoic acid synthesis (n=24), linked, unsubstituted (EC 2.7.8.12), encoded by 0000000.0.peg.2776 or (0000000.0.peg.2783 and 0000000.0.peg.2785).
- 24 CDPglycerol + Diglucosyl-1,2 diisoheptadecanoylglycerol <=> 24 CMP + 24 H+ + Isoheptadecanoyllipoteichoic acid (n=24), linked, unsubstituted in the cytosol. isoheptadecanoyl-lipoteichoic acid synthesis (n=24), linked, unsubstituted (EC 2.7.8.12), encoded by 0000000.0.peg.2776 or (0000000.0.peg.2783 and 0000000.0.peg.2785).
- H2O + 30 UDP-N-acetyl-D-galactosamine(2-) + 30 UDPglucose <=> minor teichoic acid (acetylgalactosamine glucose phosphate, n=30) + 30 UDP + 30 UMP in the cytosol. Minor teichoic acid synthesis (n=30), encoded by 0000000.0.peg.2777.